One subsystem of AGORA2 Comamonas testosteroni S44, a genome-scale metabolic model of Comamonas testosteroni S44, version 2.01: 12 reactions and 17 genes.

- L-Aspartate 4-semialdehyde + Pyruvate ⇌ 4-hydroxy-tetrahydrodipicolinate + H2O + H+ in the cytosol. 4-hydroxy-tetrahydrodipicolinate synthase, encoded by 563045.3.1709.peg.
- 4-hydroxy-tetrahydrodipicolinate + H+ + NADH ⇌ H2O + NAD+ + 2,3,4,5-Tetrahydrodipicolinate in the cytosol. 4-hydroxy-tetrahydrodipicolinate reductase, encoded by 563045.3.217.peg.
- H2O + Succinyl-CoA + 2,3,4,5-Tetrahydrodipicolinate → CoA + N-Succinyl-2-L-amino-6-oxoheptanedioate in the cytosol. tetrahydrodipicolinate succinylase (EC 2.3.1.117), encoded by 563045.3.1889.peg.
- 2-Oxoglutarate + N-Succinyl-LL-2,6-diaminoheptanedioate ⇌ L-glutamate + N-Succinyl-2-L-amino-6-oxoheptanedioate in the cytosol. succinyldiaminopimelate transaminase (EC 2.6.1.17), encoded by 563045.3.1890_9.peg.
- L-2-aminoadipate(1-) + 2-Oxoglutarate ⇌ 2-oxoadipate(2-) + L-glutamate in the cytosol. 2-Aminoadipate Transaminase, Irreversible (EC 2.6.1.39), encoded by CTS44_RS10620.
- 2-Oxoglutarate + N6-Acetyl-LL-2,6-diaminoheptanedioate ⇌ N Acetyl L 2 amino 6 oxopimelate + L-glutamate in the cytosol. Acetyl-L,L-diaminopimelate aminotransferase (EC 2.6.1.-), encoded by 563045.3.1290.peg or 563045.3.3155.peg or 563045.3.3849.peg or 563045.3.4668.peg.
- H2O + NAD+ + L-saccharopinate(1-) ⇌ L-allysine + L-glutamate + H+ + NADH in the cytosol. N6-(L-1,3-Dicarboxypropyl)-L-lysine:NAD+ oxidoreductase, encoded by CTS44_RS15835.
- H2O + N6-Acetyl-LL-2,6-diaminoheptanedioate ⇌ LL-2,6-Diaminoheptanedioate + Acetate in the cytosol. N-acetyl-L,L-diaminopimelate deacetylase (EC 3.5.1.47), encoded by 563045.3.3980_17.peg.
- LL-2,6-Diaminoheptanedioate ⇌ meso-2,6-Diaminoheptanedioate in the cytosol. diaminopimelate epimerase (EC 5.1.1.7), encoded by 563045.3.1409.peg.
- meso-2,6-Diaminoheptanedioate + H+ → CO2 + L-lysine in the cytosol. diaminopimelate decarboxylase (EC 4.1.1.20), encoded by 563045.3.1834_21.peg or 563045.3.3316_21.peg.
- H+ + L-lysine → 1,5-Diaminopentane + CO2 in the cytosol. lysine decarboxylase (EC 4.1.1.18), encoded by CTS44_RS05395.
- H2O + N-Succinyl-LL-2,6-diaminoheptanedioate → LL-2,6-Diaminoheptanedioate + Succinate in the cytosol. succinyl-diaminopimelate desuccinylase (EC 3.5.1.18), encoded by 563045.3.1318.peg or 563045.3.1887.peg.

Genes: 563045.3.217.peg, 563045.3.1709.peg, CTS44_RS10620, 563045.3.1290.peg, 563045.3.3155.peg, 563045.3.3849.peg, 563045.3.4668.peg, 563045.3.3980_17.peg, 563045.3.1834_21.peg, 563045.3.3316_21.peg, 563045.3.1409.peg, CTS44_RS05395, CTS44_RS15835, 563045.3.1318.peg, 563045.3.1887.peg, 563045.3.1890_9.peg, 563045.3.1889.peg

Subsystem: Lysine metabolism